One subsystem of AP014655.1 (sDiegoMart/coralme), a genome-scale metabolic model of an organism or community that the file does not name: 3 reactions and 4 genes.
The model file names no subsystems; reactions are grouped by the subsystem or pathway that their identifiers have in BiGG, VMH, KEGG or MetaCyc, so a group may be only a fragment of its pathway.

1. Pyruvate carboxylase, EC 6.4.1.1
   ATP + Pyruvate + Bicarbonate → ADP + Phosphate + H+ + Oxaloacetate  (cytosol)
   Genes: G_PA14_71740 [MT1_0069] and G_PA14_71720 [MT1_0068]

2. Pyruvate dehydrogenase (dihydrolipoamide dehydrogenase) reversible, EC 1.8.1.-, 1.8.1.4
   NAD+ + Dihydrolipoamide → H+ + NADH + Lipoamide  (cytosol)
   Genes: G_PA14_43970 [MT1_2024]

3. Oxoglutarate dehydrogenase (lipoamide), EC 1.2.4.2
   H+ + 2-Oxoglutarate + Lipoamide ⇌ CO2 + S Succinyldihydrolipoamide  (cytosol)
   Genes: G_PA14_44010 [MT1_2022]

Genes: G_PA14_71740, G_PA14_71720, G_PA14_43970, G_PA14_44010

Subsystem: TCA cycle